Path2Models BMID000000140676: Inositol phosphate metabolism
Organism: Pyrolobus fumarii (strain DSM 11204 / 1A)
5 reactions and 6 genes.
The model assigns no subsystems; reactions are grouped by the KEGG pathway of their KEGG reaction, so a group may be only a fragment of its pathway. Arrows are two-way because the pipeline did not curate directions.

1. D-glyceraldehyde-3-phosphate aldose-ketose-isomerase, EC 5.3.1.1
   glycerone phosphate <=> D-glyceraldehyde 3-phosphate  (intracellular)
   Genes: tpiA or MetaCyc_GHUY_924_MONOMER
   KEGG R01015

2. 1D-myo-inositol-3-phosphate lyase (isomerizing), EC 5.5.1.4
   beta-D-glucose 6-phosphate(2-) <=> 1D-myo-inositol 3-phosphate(2-)  (intracellular)
   Genes: PYRFU_RS06460 or MetaCyc_GHUY_1361_MONOMER
   KEGG R07324

3. 1D-myo-Inositol 3-phosphate phosphohydrolase, EC 3.1.3.25
   H2O + 1D-myo-inositol 3-phosphate(2-) <=> myo-inositol + phosphate  (intracellular)
   Genes: PYRFU_RS07195 or MetaCyc_GHUY_1507_MONOMER
   KEGG R01187

4. 1D-myo-Inositol 4-phosphate phosphohydrolase, EC 3.1.3.25
   H2O + 1D-myo-inositol 4-phosphate(2-) <=> myo-inositol + phosphate  (intracellular)
   Genes: PYRFU_RS07195
   KEGG R01186

5. 1D-myo-Inositol 1-phosphate phosphohydrolase, EC 3.1.3.25
   H2O + 1D-myo-inositol 1-phosphate(2-) <=> myo-inositol + phosphate  (intracellular)
   Genes: PYRFU_RS07195 or MetaCyc_GHUY_1507_MONOMER
   KEGG R01185